One subsystem of blankName (saracardoso/Metabolic_Models), a genome-scale metabolic model of Homo sapiens: 118 reactions and 107 genes.

- arachidonate + H+ + NADPH + O2 -> 7-HETE + H2O + NADP+ in the cytosol. MAR00931 (EC 1.14.14.1), encoded by CYP3A43 or CYP2D6 or CYP3A5 or CYP2C18 or CYP2E1 or CYP2J2 or CYP19A1 or CYP1B1 or CYP2C9 or CYP2C8 or CYP1A1 or CYP1A2 or CYP4B1 or CYP2U1 or CYP3A4 or CYP3A7 or CYP2C19 or CYP2S1 or CYP4F11 or CYP4Z1 or CYP4F12 or CYP4X1 or CYP4F8 or CYP2B6 or CYP2F1 or CYP2A13 or CYP2A7 or CYP2A6 or CYP3A7-CYP3A51P.
- arachidonate + H+ + NADPH + O2 -> 8-HETE + H2O + NADP+ in the cytosol. MAR00932 (EC 1.14.14.1), encoded by CYP3A43 or CYP2D6 or CYP3A5 or CYP2C18 or CYP2E1 or CYP2J2 or CYP19A1 or CYP1B1 or CYP2C9 or CYP2C8 or CYP1A1 or CYP1A2 or CYP4B1 or CYP2U1 or CYP3A4 or CYP3A7 or CYP2C19 or CYP2S1 or CYP4F11 or CYP4Z1 or CYP4F12 or CYP4X1 or CYP4F8 or CYP2B6 or CYP2F1 or CYP2A13 or CYP2A7 or CYP2A6 or CYP3A7-CYP3A51P.
- arachidonate + H+ + NADPH + O2 -> 9-HETE + H2O + NADP+ in the cytosol. MAR00933 (EC 1.14.14.1), encoded by CYP3A43 or CYP2D6 or CYP3A5 or CYP2C18 or CYP2E1 or CYP2J2 or CYP19A1 or CYP1B1 or CYP2C9 or CYP2C8 or CYP1A1 or CYP1A2 or CYP4B1 or CYP2U1 or CYP3A4 or CYP3A7 or CYP2C19 or CYP2S1 or CYP4F11 or CYP4Z1 or CYP4F12 or CYP4X1 or CYP4F8 or CYP2B6 or CYP2F1 or CYP2A13 or CYP2A7 or CYP2A6 or CYP3A7-CYP3A51P.
- arachidonate + H+ + NADPH + O2 -> 10-HETE + H2O + NADP+ in the cytosol. MAR00934 (EC 1.14.14.1), encoded by CYP3A43 or CYP2D6 or CYP3A5 or CYP2C18 or CYP2E1 or CYP2J2 or CYP19A1 or CYP1B1 or CYP2C9 or CYP2C8 or CYP1A1 or CYP1A2 or CYP4B1 or CYP2U1 or CYP3A4 or CYP3A7 or CYP2C19 or CYP2S1 or CYP4F11 or CYP4Z1 or CYP4F12 or CYP4X1 or CYP4F8 or CYP2B6 or CYP2F1 or CYP2A13 or CYP2A7 or CYP2A6 or CYP3A7-CYP3A51P. Closed in the default model.
- arachidonate + H+ + NADPH + O2 -> 11-HETE + H2O + NADP+ in the cytosol. MAR00935 (EC 1.14.14.1), encoded by CYP3A43 or CYP2D6 or CYP3A5 or CYP2C18 or CYP2E1 or CYP2J2 or CYP19A1 or CYP1B1 or CYP2C9 or CYP2C8 or CYP1A1 or CYP1A2 or CYP4B1 or CYP2U1 or CYP3A4 or CYP3A7 or CYP2C19 or CYP2S1 or CYP4F11 or CYP4Z1 or CYP4F12 or CYP4X1 or CYP4F8 or CYP2B6 or CYP2F1 or CYP2A13 or CYP2A7 or CYP2A6 or CYP3A7-CYP3A51P.
- arachidonate + H+ + NADPH + O2 -> 13-HETE + H2O + NADP+ in the cytosol. MAR00936 (EC 1.14.14.1), encoded by CYP3A43 or CYP2D6 or CYP3A5 or CYP2C18 or CYP2E1 or CYP2J2 or CYP19A1 or CYP1B1 or CYP2C9 or CYP2C8 or CYP1A1 or CYP1A2 or CYP4B1 or CYP2U1 or CYP3A4 or CYP3A7 or CYP2C19 or CYP2S1 or CYP4F11 or CYP4Z1 or CYP4F12 or CYP4X1 or CYP4F8 or CYP2B6 or CYP2F1 or CYP2A13 or CYP2A7 or CYP2A6 or CYP3A7-CYP3A51P.
- arachidonate + H+ + NADPH + O2 -> 16(R)-HETE + H2O + NADP+ in the cytosol. MAR00937 (EC 1.14.14.1), encoded by CYP3A43 or CYP2D6 or CYP3A5 or CYP2C18 or CYP2E1 or CYP2J2 or CYP19A1 or CYP1B1 or CYP2C9 or CYP2C8 or CYP1A1 or CYP1A2 or CYP4B1 or CYP2U1 or CYP3A4 or CYP3A7 or CYP2C19 or CYP2S1 or CYP4F11 or CYP4Z1 or CYP4F12 or CYP4X1 or CYP4F8 or CYP2B6 or CYP2F1 or CYP2A13 or CYP2A7 or CYP2A6. KEGG R07054; MetaNetX MNXR110764.
- arachidonate + H+ + NADPH + O2 -> 17-HETE + H2O + NADP+ in the cytosol. MAR00938 (EC 1.14.14.1), encoded by CYP3A43 or CYP2D6 or CYP3A5 or CYP2C18 or CYP2E1 or CYP2J2 or CYP19A1 or CYP1B1 or CYP2C9 or CYP2C8 or CYP1A1 or CYP1A2 or CYP4B1 or CYP2U1 or CYP3A4 or CYP3A7 or CYP2C19 or CYP2S1 or CYP4F11 or CYP4Z1 or CYP4F12 or CYP4X1 or CYP4F8 or CYP2B6 or CYP2F1 or CYP2A13 or CYP2A7 or CYP2A6 or CYP3A7-CYP3A51P.
- arachidonate + H+ + NADPH + O2 -> 18-HETE + H2O + NADP+ in the cytosol. MAR00939 (EC 1.14.14.1), encoded by CYP3A43 or CYP2D6 or CYP3A5 or CYP2C18 or CYP2E1 or CYP2J2 or CYP19A1 or CYP1B1 or CYP2C9 or CYP2C8 or CYP1A1 or CYP1A2 or CYP4B1 or CYP2U1 or CYP3A4 or CYP3A7 or CYP2C19 or CYP2S1 or CYP4F11 or CYP4Z1 or CYP4F12 or CYP4X1 or CYP4F8 or CYP2B6 or CYP2F1 or CYP2A13 or CYP2A7 or CYP2A6 or CYP3A7-CYP3A51P.
- arachidonate + H+ + NADPH + O2 -> 19(S)-HETE + H2O + NADP+ in the cytosol. MAR00940 (EC 1.14.14.1), encoded by CYP3A43 or CYP2D6 or CYP3A5 or CYP2C18 or CYP2E1 or CYP2J2 or CYP19A1 or CYP1B1 or CYP2C9 or CYP2C8 or CYP1A1 or CYP1A2 or CYP4B1 or CYP2U1 or CYP3A4 or CYP3A7 or CYP2C19 or CYP2S1 or CYP4F11 or CYP4Z1 or CYP4F12 or CYP4X1 or CYP4F8 or CYP2B6 or CYP2F1 or CYP2A13 or CYP2A7 or CYP2A6. KEGG R07046; MetaNetX MNXR110756.
- arachidonate + H+ + NADPH + O2 -> 20-hydroxy-arachidonate + H2O + NADP+ in the cytosol. MAR00941 (EC 1.14.15.3), encoded by CYP4A22 or CYP4A11. KEGG R07041; MetaNetX MNXR110751. Closed in the default model.
- arachidonate + H+ + NADPH + O2 -> 5,6-EET + H2O + NADP+ in the cytosol. MAR00942 (EC 1.14.14.1), encoded by CYP3A43 or CYP2D6 or CYP3A5 or CYP2C18 or CYP2E1 or CYP2J2 or CYP19A1 or CYP1B1 or CYP2C9 or CYP2C8 or CYP1A1 or CYP1A2 or CYP4B1 or CYP2U1 or CYP3A4 or CYP3A7 or CYP2C19 or CYP2S1 or CYP4F11 or CYP4Z1 or CYP4F12 or CYP4X1 or CYP4F8 or CYP2B6 or CYP2F1 or CYP2A13 or CYP2A7 or CYP2A6. KEGG R07052; MetaNetX MNXR110762. Closed in the default model.
- 5,6-EET + H2O -> 5,6-DHET in the cytosol. MAR00945 (EC 3.3.2.9, 3.3.2.10), encoded by EPHX2 or EPHX1. KEGG R07111; MetaNetX MNXR110819.
- arachidonate + FADH2 + O2 -> 5,6-EET + FAD + H2O in the cytosol. MAR00943 (EC 1.14.14.1), encoded by CYP3A43 or CYP2D6 or CYP3A5 or CYP2C18 or CYP2E1 or CYP2J2 or CYP19A1 or CYP1B1 or CYP2C9 or CYP2C8 or CYP1A1 or CYP1A2 or CYP4B1 or CYP2U1 or CYP3A4 or CYP3A7 or CYP2C19 or CYP2S1 or CYP4F11 or CYP4Z1 or CYP4F12 or CYP4X1 or CYP4F8 or CYP2B6 or CYP2F1 or CYP2A13 or CYP2A7 or CYP2A6 or CYP3A7-CYP3A51P. PMID 8651708. MetaNetX MNXR103862. Closed in the default model.
- arachidonate + FADH2 + O2 -> 5,6-EET + FAD + H2O in the endoplasmic reticulum. MAR00944 (EC 1.14.14.1), encoded by CYP3A43 or CYP2D6 or CYP3A5 or CYP2C18 or CYP2E1 or CYP2J2 or CYP19A1 or CYP1B1 or CYP2C9 or CYP2C8 or CYP1A1 or CYP1A2 or CYP4B1 or CYP2U1 or CYP3A4 or CYP3A7 or CYP2C19 or CYP2S1 or CYP4F11 or CYP4Z1 or CYP4F12 or CYP4X1 or CYP4F8 or CYP2B6 or CYP2F1 or CYP2A13 or CYP2A7 or CYP2A6 or CYP3A7-CYP3A51P. PMID 8651708. MetaNetX MNXR103862.
- arachidonate + H+ + NADPH + O2 -> 8,9-EET + H2O + NADP+ in the cytosol. MAR00946 (EC 1.14.14.1), encoded by CYP3A43 or CYP2D6 or CYP3A5 or CYP2C18 or CYP2E1 or CYP2J2 or CYP19A1 or CYP1B1 or CYP2C9 or CYP2C8 or CYP1A1 or CYP1A2 or CYP4B1 or CYP2U1 or CYP3A4 or CYP3A7 or CYP2C19 or CYP2S1 or CYP4F11 or CYP4Z1 or CYP4F12 or CYP4X1 or CYP4F8 or CYP2B6 or CYP2F1 or CYP2A13 or CYP2A7 or CYP2A6. KEGG R07051; MetaNetX MNXR110761. Closed in the default model.
- 8,9-EET + H2O -> 8,9-DHET in the cytosol. MAR00949 (EC 3.3.2.9, 3.3.2.10), encoded by EPHX2 or EPHX1. KEGG R07110; MetaNetX MNXR110818.
- arachidonate + FADH2 + O2 -> 8,9-EET + FAD + H2O in the cytosol. MAR00947 (EC 1.14.14.1), encoded by CYP3A43 or CYP2D6 or CYP3A5 or CYP2C18 or CYP2E1 or CYP2J2 or CYP19A1 or CYP1B1 or CYP2C9 or CYP2C8 or CYP1A1 or CYP1A2 or CYP4B1 or CYP2U1 or CYP3A4 or CYP3A7 or CYP2C19 or CYP2S1 or CYP4F11 or CYP4Z1 or CYP4F12 or CYP4X1 or CYP4F8 or CYP2B6 or CYP2F1 or CYP2A13 or CYP2A7 or CYP2A6 or CYP3A7-CYP3A51P. PMID 8651708. MetaNetX MNXR103864. Closed in the default model.
- arachidonate + FADH2 + O2 -> 8,9-EET + FAD + H2O in the endoplasmic reticulum. MAR00948 (EC 1.14.14.1), encoded by CYP3A43 or CYP2D6 or CYP3A5 or CYP2C18 or CYP2E1 or CYP2J2 or CYP19A1 or CYP1B1 or CYP2C9 or CYP2C8 or CYP1A1 or CYP1A2 or CYP4B1 or CYP2U1 or CYP3A4 or CYP3A7 or CYP2C19 or CYP2S1 or CYP4F11 or CYP4Z1 or CYP4F12 or CYP4X1 or CYP4F8 or CYP2B6 or CYP2F1 or CYP2A13 or CYP2A7 or CYP2A6 or CYP3A7-CYP3A51P. PMID 8651708. MetaNetX MNXR103864.
- arachidonate + H+ + NADPH + O2 -> 11,12-EET + H2O + NADP+ in the cytosol. MAR00950 (EC 1.14.14.1), encoded by CYP3A43 or CYP2D6 or CYP3A5 or CYP2C18 or CYP2E1 or CYP2J2 or CYP19A1 or CYP1B1 or CYP2C9 or CYP2C8 or CYP1A1 or CYP1A2 or CYP4B1 or CYP2U1 or CYP3A4 or CYP3A7 or CYP2C19 or CYP2S1 or CYP4F11 or CYP4Z1 or CYP4F12 or CYP4X1 or CYP4F8 or CYP2B6 or CYP2F1 or CYP2A13 or CYP2A7 or CYP2A6. KEGG R07050; MetaNetX MNXR110760. Closed in the default model.
- 11,12-EET + H2O -> 11,12-DHET in the cytosol. MAR00953 (EC 3.3.2.9, 3.3.2.10), encoded by EPHX2 or EPHX1. KEGG R07109; MetaNetX MNXR110817.
- 11,12-EET + ATP + CoA + 2 H2O + NAD+ + O2 -> 9,10-epoxy-(6Z,12Z)-octadecadienoic acid + acetyl-CoA + AMP + H2O2 + NADH + PPi in the cytosol. MAR01065 (EC 1.1.1.35, 1.3.3.6, 2.3.1.154, 2.3.1.16, 3.1.2.2, 4.2.1.17, 5.1.99.4, 6.2.1.-), encoded by ACAA1 or HSD17B10 or HADHA or ACOX3 or ACOT7 or ACOT8 or ACOT2 or ECHS1 or SLC27A1 or HSD17B4 or BAAT or HADHB or HADH or SLC27A2 or SLC27A3 or AASDH or ACOX1 or ACSF2 or SLC27A4 or ACAA2 or ACSF3 or ACOT4 or ACOT1 or AMACR.
- 9,10-epoxy-(6Z,12Z)-octadecadienoic acid + ATP + CoA + 2 H2O + NAD+ + O2 -> 7,8-epoxy-(4Z,10Z)-hexadecadienoic acid + acetyl-CoA + AMP + 2 H+ + H2O2 + NADH + PPi in the cytosol. MAR01066 (EC 1.1.1.35, 1.3.3.6, 2.3.1.154, 2.3.1.16, 3.1.2.2, 4.2.1.17, 5.1.99.4, 6.2.1.-), encoded by ACAA1 or HSD17B10 or HADHA or ACOX3 or ACOT7 or ACOT8 or ACOT2 or ECHS1 or SLC27A1 or HSD17B4 or BAAT or HADHB or HADH or SLC27A2 or SLC27A3 or AASDH or ACOX1 or ACSF2 or SLC27A4 or ACAA2 or ACSF3 or ACOT4 or ACOT1 or AMACR.
- 7,8-epoxy-(4Z,10Z)-hexadecadienoic acid + ATP + CoA + 2 H2O + NAD+ + O2 -> 5,6-epoxy-(8Z)-tetradecenoic acid + acetyl-CoA + AMP + H2O2 + NADH + PPi in the cytosol. MAR01067 (EC 1.1.1.35, 1.3.3.6, 2.3.1.154, 2.3.1.16, 3.1.2.2, 4.2.1.17, 5.1.99.4, 6.2.1.-), encoded by ACAA1 or HSD17B10 or HADHA or ACOX3 or ACOT7 or ACOT8 or ACOT2 or ECHS1 or SLC27A1 or HSD17B4 or BAAT or HADHB or HADH or SLC27A2 or SLC27A3 or AASDH or ACOX1 or ACSF2 or SLC27A4 or ACAA2 or ACSF3 or ACOT4 or ACOT1 or AMACR.
- arachidonate + FADH2 + O2 -> 11,12-EET + FAD + H2O in the cytosol. MAR00951 (EC 1.14.14.1), encoded by CYP3A43 or CYP2D6 or CYP3A5 or CYP2C18 or CYP2E1 or CYP2J2 or CYP19A1 or CYP1B1 or CYP2C9 or CYP2C8 or CYP1A1 or CYP1A2 or CYP4B1 or CYP2U1 or CYP3A4 or CYP3A7 or CYP2C19 or CYP2S1 or CYP4F11 or CYP4Z1 or CYP4F12 or CYP4X1 or CYP4F8 or CYP2B6 or CYP2F1 or CYP2A13 or CYP2A7 or CYP2A6 or CYP3A7-CYP3A51P. PMID 8651708. MetaNetX MNXR103863. Closed in the default model.
- arachidonate + H+ + NADPH + O2 -> 14,15-EET + H2O + NADP+ in the cytosol. MAR00954 (EC 1.14.14.1), encoded by CYP3A43 or CYP2D6 or CYP3A5 or CYP2C18 or CYP2E1 or CYP2J2 or CYP19A1 or CYP1B1 or CYP2C9 or CYP2C8 or CYP1A1 or CYP1A2 or CYP4B1 or CYP2U1 or CYP3A4 or CYP3A7 or CYP2C19 or CYP2S1 or CYP4F11 or CYP4Z1 or CYP4F12 or CYP4X1 or CYP4F8 or CYP2B6 or CYP2F1 or CYP2A13 or CYP2A7 or CYP2A6. KEGG R07048; MetaNetX MNXR110758. Closed in the default model.
- 14,15-EET + H2O -> 14,15-DHET in the cytosol. MAR00957 (EC 3.3.2.9, 3.3.2.10), encoded by EPHX2 or EPHX1. KEGG R07108; MetaNetX MNXR110816.
- 14,15-EET + ATP + CoA + 2 H2O + NAD+ + O2 -> 12,13-epoxy-(6Z,9Z)-octadecadienoic acid + acetyl-CoA + AMP + H2O2 + NADH + PPi in the cytosol. MAR01068 (EC 1.1.1.35, 1.3.3.6, 2.3.1.154, 2.3.1.16, 3.1.2.2, 4.2.1.17, 5.1.99.4, 6.2.1.-), encoded by ACAA1 or HSD17B10 or HADHA or ACOX3 or ACOT7 or ACOT8 or ACOT2 or ECHS1 or SLC27A1 or HSD17B4 or BAAT or HADHB or HADH or SLC27A2 or SLC27A3 or AASDH or ACOX1 or ACSF2 or SLC27A4 or ACAA2 or ACSF3 or ACOT4 or ACOT1 or AMACR.
- 12,13-epoxy-(6Z,9Z)-octadecadienoic acid + ATP + CoA + 2 H2O + NAD+ + O2 -> 10,11-epoxy-(4Z,7Z)-hexadecadienoic acid + acetyl-CoA + AMP + 2 H+ + H2O2 + NADH + PPi in the cytosol. MAR01069 (EC 1.1.1.35, 1.3.3.6, 2.3.1.154, 2.3.1.16, 3.1.2.2, 4.2.1.17, 5.1.99.4, 6.2.1.-), encoded by ACAA1 or HSD17B10 or HADHA or ACOX3 or ACOT7 or ACOT8 or ACOT2 or ECHS1 or SLC27A1 or HSD17B4 or BAAT or HADHB or HADH or SLC27A2 or SLC27A3 or AASDH or ACOX1 or ACSF2 or SLC27A4 or ACAA2 or ACSF3 or ACOT4 or ACOT1 or AMACR.
- 10,11-epoxy-(4Z,7Z)-hexadecadienoic acid + ATP + CoA + H+ + 2 H2O + NAD+ + O2 -> 8,9-epoxy-(5Z)-tetradecenoic acid + acetyl-CoA + AMP + H2O2 + NADH + PPi in the cytosol. MAR01070 (EC 1.1.1.35, 1.3.3.6, 2.3.1.154, 2.3.1.16, 3.1.2.2, 4.2.1.17, 5.1.99.4, 6.2.1.-), encoded by ACAA1 or HSD17B10 or HADHA or ACOX3 or ACOT7 or ACOT8 or ACOT2 or ECHS1 or SLC27A1 or HSD17B4 or BAAT or HADHB or HADH or SLC27A2 or SLC27A3 or AASDH or ACOX1 or ACSF2 or SLC27A4 or ACAA2 or ACSF3 or ACOT4 or ACOT1 or AMACR.
- arachidonate + FADH2 + O2 -> 14,15-EET + FAD + H2O in the cytosol. MAR00955 (EC 1.14.14.1), encoded by CYP3A43 or CYP2D6 or CYP3A5 or CYP2C18 or CYP2E1 or CYP2J2 or CYP19A1 or CYP1B1 or CYP2C9 or CYP2C8 or CYP1A1 or CYP1A2 or CYP4B1 or CYP2U1 or CYP3A4 or CYP3A7 or CYP2C19 or CYP2S1 or CYP4F11 or CYP4Z1 or CYP4F12 or CYP4X1 or CYP4F8 or CYP2B6 or CYP2F1 or CYP2A13 or CYP2A7 or CYP2A6 or CYP3A7-CYP3A51P. PMID 8651708. MetaNetX MNXR103865. Closed in the default model.
- arachidonate + FADH2 + O2 -> 14,15-EET + FAD + H2O in the endoplasmic reticulum. MAR00956 (EC 1.14.14.1), encoded by CYP3A43 or CYP2D6 or CYP3A5 or CYP2C18 or CYP2E1 or CYP2J2 or CYP19A1 or CYP1B1 or CYP2C9 or CYP2C8 or CYP1A1 or CYP1A2 or CYP4B1 or CYP2U1 or CYP3A4 or CYP3A7 or CYP2C19 or CYP2S1 or CYP4F11 or CYP4Z1 or CYP4F12 or CYP4X1 or CYP4F8 or CYP2B6 or CYP2F1 or CYP2A13 or CYP2A7 or CYP2A6 or CYP3A7-CYP3A51P. PMID 8651708. MetaNetX MNXR103865.
- arachidonate + O2 -> 5(S)-HPETE in the cytosol. MAR00958 (EC 1.13.11.34), encoded by ALOX5. PMID 3118366, 3164719, 3006030. KEGG R01595; MetaNetX MNXR124874.
- 5(S)-HPETE -> H2O + leukotriene A4 in the cytosol. MAR00959 (EC 1.13.11.34), encoded by ALOX5. PMID 3164719, 3118366, 3006030. KEGG R03058; MetaNetX MNXR107920.
- 5(S)-HPETE + 2 GSH -> 5(S)-HETE + GSSG + H2O in the cytosol. MAR00960 (EC 1.11.1.9), encoded by GPX7 or PRDX6 or GPX8 or GPX4 or GPX2 or GPX6 or GPX3 or GPX5 or GPX1. KEGG R07034; MetaNetX MNXR110745.
- 5(S)-HETE + 2 H+ + O2 -> H2O + leukotriene B4 in the cytosol. MAR00961 (EC 1.13.11.31), encoded by ALOX12. PMID 1326548, 7929234. MetaNetX MNXR103948. Closed in the default model.
- leukotriene B4 + NADP+ <-> 5-oxo-12-HETE + H+ + NADPH in the cytosol. Carbonyl Reductase (NADPH) (EC 1.1.1.184), encoded by CBR1 or CBR3. PMID 1326548, 7929234. MetaNetX MNXR103916.
- 5-oxo-12-HETE <-> 5-oxo-6-trans-LTB4 in the cytosol. MAR00979, no gene assigned. PMID 1326548, 7929234. MetaNetX MNXR103915.
- H+ + leukotriene B4 + NADPH + O2 -> 5,12,20-TriHETE + H2O + NADP+ in the cytosol. Leukotriene-B4 20-Monooxygenase (EC 1.14.13.30), no gene assigned. PMID 10224163, 2377602, 9837935. MetaNetX MNXR103940.
- 5(S)-HETE + H+ + NADPH + O2 -> 20-hydroxy-5S-HETE + H2O + NADP+ in the cytosol. MAR00969 (EC 1.14.13.30), encoded by CYP4F11 or CYP4F22 or CYP4F2 or CYP4F8 or CYP4F3. PMID 7929234, 1326548. MetaNetX MNXR103917.
- 5(S)-HETE + 2 H+ + O2 -> 5,15-DiHETE + H2O in the cytosol. MAR00971 (EC 1.13.11.34), encoded by ALOX5. PMID 1326548, 7929234. MetaNetX MNXR103918.
- 5(S)-HETE + NADP+ -> 5-oxo-ETE + H+ + NADPH in the cytosol. MAR00973 (EC 1.1.1.184), encoded by DHRS4 or CBR1 or CBR3. PMID 1326548, 7929234. MetaNetX MNXR103919. Closed in the default model.
- 5-oxo-ETE + 2 H+ + O2 -> 5-oxo-12-HETE + H2O in the cytosol. MAR00976 (EC 1.13.11.31), encoded by ALOX12. PMID 7929234, 1326548. MetaNetX MNXR103949. Closed in the default model.
- 2 5-oxo-ETE + O2 -> 2 5-oxo-12-HETE in the cytosol. Arachidonate 12-Lipoxygenase (EC 1.13.11.31), encoded by ALOX12. PMID 1326548, 7929234. MetaNetX MNXR103949. Closed in the default model.
- 5(S)-HPETE + 2 GSH -> 5(S)-HETE + GSSG + H2O in the mitochondria. MAR00963 (EC 1.11.1.9), encoded by GPX7 or PRDX6 or GPX8 or GPX4 or GPX2 or GPX6 or GPX3 or GPX5 or GPX1. KEGG R07034; MetaNetX MNXR110745.
- 5(S)-HETE + 2 H+ + O2 -> H2O + leukotriene B4 in the mitochondria. MAR00964 (EC 1.13.11.31), encoded by ALOX12. PMID 1326548, 7929234. MetaNetX MNXR103948.
- leukotriene B4 + NADP+ -> H+ + NADPH + 5-oxo-12-HETE in the mitochondria. Carbonyl Reductase (NADPH) (EC 1.1.1.184), encoded by DHRS4. PMID 1326548, 7929234. MetaNetX MNXR103916. Closed in the default model.
- 5(S)-HETE + NADP+ -> H+ + NADPH + 5-oxo-ETE in the mitochondria. Carbonyl Reductase (NADPH) (EC 1.1.1.184), encoded by DHRS4. PMID 1326548, 7929234. MetaNetX MNXR103919. Closed in the default model.
- O2 + 2 5-oxo-ETE -> 2 5-oxo-12-HETE in the mitochondria. Arachidonate 12-Lipoxygenase (EC 1.13.11.31), no gene assigned. PMID 1326548, 7929234. MetaNetX MNXR103949. Closed in the default model.
- 5(S)-HETE + 2 H+ + O2 -> H2O + leukotriene B4 in the endoplasmic reticulum. MAR00967 (EC 1.13.11.31), encoded by ALOX12. PMID 1326548, 7929234. MetaNetX MNXR103948. Closed in the default model.
- 5,12-DiHETE + NADP+ -> 5-oxo-12-HETE + H+ + NADPH in the cytosol. MAR00980 (EC 1.1.1.184), encoded by DHRS4 or CBR1 or CBR3. PMID 7929234, 1326548. MetaNetX MNXR103916. Closed in the default model.
- 5,12-DiHETE + H+ + NADPH + O2 -> 5,12,20-TriHETE + H2O + NADP+ in the cytosol. MAR00981 (EC 1.14.13.30), encoded by CYP4F11 or CYP4F22 or CYP4F2 or CYP4F8 or CYP4F3. PMID 9837935, 2377602, 10224163. MetaNetX MNXR103940. Closed in the default model.
- arachidonate + O2 -> 15(S)-HPETE in the cytosol. MAR00983 (EC 1.13.11.33), encoded by ALOX15 or ALOX15B. KEGG R01593; MetaNetX MNXR107075. Closed in the default model.
- 15(S)-HPETE <-> 15H-11,12-EETA in the cytosol. MAR00991 (EC 1.14.14.1), encoded by CYP3A43 or CYP2D6 or CYP3A5 or CYP2C18 or CYP2E1 or CYP2J2 or CYP19A1 or CYP1B1 or CYP2C9 or CYP2C8 or CYP1A1 or CYP1A2 or CYP4B1 or CYP2U1 or CYP3A4 or CYP3A7 or CYP2C19 or CYP2S1 or CYP4F11 or CYP4Z1 or CYP4F12 or CYP4X1 or CYP4F8 or CYP2B6 or CYP2F1 or CYP2A13 or CYP2A7 or CYP2A6. KEGG R07042; MetaNetX MNXR110752.
- 11,12,15-THETA <-> 15H-11,12-EETA + H2O in the cytosol. MAR00992 (EC 1.14.14.1), encoded by CYP3A43 or CYP2D6 or CYP3A5 or CYP2C18 or CYP2E1 or CYP2J2 or CYP19A1 or CYP1B1 or CYP2C9 or CYP2C8 or CYP1A1 or CYP1A2 or CYP4B1 or CYP2U1 or CYP3A4 or CYP3A7 or CYP2C19 or CYP2S1 or CYP4F11 or CYP4Z1 or CYP4F12 or CYP4X1 or CYP4F8 or CYP2B6 or CYP2F1 or CYP2A13 or CYP2A7 or CYP2A6. KEGG R07044; MetaNetX MNXR110754.
- 11h-14,15-EETA <-> 15(S)-HPETE in the cytosol. MAR00993 (EC 1.14.14.1), encoded by CYP3A43 or CYP2D6 or CYP3A5 or CYP2C18 or CYP2E1 or CYP2J2 or CYP19A1 or CYP1B1 or CYP2C9 or CYP2C8 or CYP1A1 or CYP1A2 or CYP4B1 or CYP2U1 or CYP3A4 or CYP3A7 or CYP2C19 or CYP2S1 or CYP4F11 or CYP4Z1 or CYP4F12 or CYP4X1 or CYP4F8 or CYP2B6 or CYP2F1 or CYP2A13 or CYP2A7 or CYP2A6. KEGG R07043; MetaNetX MNXR110753.
- 15(S)-HPETE + O2 -> 5,6-epoxytetraene + H2O2 in the cytosol. MAR01015 (EC 1.13.11.34), encoded by ALOX5. PMID 9870464, 11323741. MetaNetX MNXR103777.
- 5,6-epoxytetraene + H2O <-> lipoxin B4 in the cytosol. MAR01020 (EC 3.3.2.9, 3.3.2.10), encoded by EPHX2 or EPHX1. PMID 11323741, 9870464. KEGG R07032; MetaNetX MNXR103779, MNXR110744.
- 5,6-epoxytetraene + H2O -> lipoxin A4 in the cytosol. MAR01025 (EC 3.3.2.9, 3.3.2.10), encoded by EPHX2 or EPHX1. PMID 9870464, 11323741. KEGG R07031; MetaNetX MNXR103780, MNXR110743. Closed in the default model.
- arachidonate + O2 -> 15(S)-HPETE in the nucleus. MAR00985 (EC 1.13.11.33), encoded by ALOX15 or ALOX15B. KEGG R01593.
- 14,15-DiHETE <-> 15(S)-HPETE in the nucleus. MAR01011 (EC 1.13.11.31), encoded by ALOX12. PMID 10224163. KEGG R07043; MetaNetX MNXR103778.
- 15(S)-HPETE + O2 -> 5,6-epoxytetraene + H2O2 in the nucleus. MAR01016 (EC 1.13.11.34), encoded by ALOX5. PMID 9870464, 11323741. MetaNetX MNXR103777.
- 5,6-epoxytetraene + H2O <-> lipoxin B4 in the nucleus. MAR01021 (EC 3.3.2.9, 3.3.2.10), encoded by EPHX2 or EPHX1. PMID 11323741, 9870464. KEGG R07032; MetaNetX MNXR103779, MNXR110744.
- 5,6-epoxytetraene + H2O <-> lipoxin A4 in the nucleus. MAR01026 (EC 3.3.2.9, 3.3.2.10), encoded by EPHX2 or EPHX1. PMID 9870464, 11323741. KEGG R07031; MetaNetX MNXR110743.
- arachidonate + O2 -> 15(S)-HPETE in the endoplasmic reticulum. MAR00986 (EC 1.13.11.33), encoded by ALOX15 or ALOX15B. KEGG R01593.
- 15(S)-HPETE + O2 -> 5,6-epoxytetraene + H2O2 in the endoplasmic reticulum. MAR01017 (EC 1.13.11.34), encoded by ALOX5. PMID 9870464, 11323741. MetaNetX MNXR103777.
- 5,6-epoxytetraene + H2O <-> lipoxin B4 in the endoplasmic reticulum. MAR01022 (EC 3.3.2.9, 3.3.2.10), encoded by EPHX2 or EPHX1. PMID 11323741, 9870464. KEGG R07032; MetaNetX MNXR103779, MNXR110744.
- 5,6-epoxytetraene + H2O <-> lipoxin A4 in the endoplasmic reticulum. MAR01027 (EC 3.3.2.9, 3.3.2.10), encoded by EPHX2 or EPHX1. PMID 9870464, 11323741. KEGG R07031; MetaNetX MNXR103780, MNXR110743.
- 11,14,15-THETA <-> 11h-14,15-EETA + H2O in the cytosol. MAR00994 (EC 1.14.14.1), encoded by CYP3A43 or CYP2D6 or CYP3A5 or CYP2C18 or CYP2E1 or CYP2J2 or CYP19A1 or CYP1B1 or CYP2C9 or CYP2C8 or CYP1A1 or CYP1A2 or CYP4B1 or CYP2U1 or CYP3A4 or CYP3A7 or CYP2C19 or CYP2S1 or CYP4F11 or CYP4Z1 or CYP4F12 or CYP4X1 or CYP4F8 or CYP2B6 or CYP2F1 or CYP2A13 or CYP2A7 or CYP2A6. KEGG R07045; MetaNetX MNXR110755.
- arachidonate + H+ + NADPH + O2 -> 15(R)-HETE + H2O + NADP+ in the cytosol. MAR00995 (EC 1.14.99.1), encoded by PTGS2 or PTGS1.
- 15(R)-HETE + O2 -> (5S,6S)-epoxy-(15R)-hydroxy-ETE + H2O in the cytosol. MAR00998 (EC 1.13.11.34), encoded by ALOX5. PMID 11323741, 11323741, 9870464. MetaNetX MNXR103597.
- (5S,6S)-epoxy-(15R)-hydroxy-ETE + H2O <-> 15-epi-lipoxin A4 in the cytosol. MAR01002 (EC 3.3.2.9, 3.3.2.10), encoded by EPHX2 or EPHX1. PMID 11323741, 9870464, 11323741. MetaNetX MNXR103586.
- (5S,6S)-epoxy-(15R)-hydroxy-ETE + H2O <-> 15-epi-lipoxin B4 in the cytosol. MAR01006 (EC 3.3.2.9, 3.3.2.10), encoded by EPHX2 or EPHX1. PMID 11323741, 11323741, 9870464. MetaNetX MNXR103588.
- arachidonate + H+ + NADPH + O2 -> 15(R)-HETE + H2O + NADP+ in the endoplasmic reticulum. MAR00997 (EC 1.14.99.1), encoded by PTGS2 or PTGS1.
- 15(R)-HETE + O2 -> (5S,6S)-epoxy-(15R)-hydroxy-ETE + H2O in the endoplasmic reticulum. MAR01000 (EC 1.13.11.34), encoded by ALOX5. PMID 11323741, 11323741, 9870464. MetaNetX MNXR103597.
- (5S,6S)-epoxy-(15R)-hydroxy-ETE + H2O <-> 15-epi-lipoxin A4 in the endoplasmic reticulum. MAR01004 (EC 3.3.2.9, 3.3.2.10), encoded by EPHX2 or EPHX1. PMID 11323741, 9870464, 11323741. MetaNetX MNXR103586.
- (5S,6S)-epoxy-(15R)-hydroxy-ETE + H2O <-> 15-epi-lipoxin B4 in the endoplasmic reticulum. MAR01008 (EC 3.3.2.9, 3.3.2.10), encoded by EPHX2 or EPHX1. PMID 11323741, 11323741, 9870464. MetaNetX MNXR103588.
- 14,15-DiHETE -> 15(S)-HPETE in the cytosol. MAR01010 (EC 1.13.11.31), encoded by ALOX12. PMID 10224163. KEGG R07043; MetaNetX MNXR103778. Closed in the default model.
- 14,15-DiHETE + 2 H+ + O2 -> H2O + lipoxin B4 in the cytosol. MAR01013 (EC 1.13.11.34), encoded by ALOX5. PMID 9870464, 11323741. MetaNetX MNXR103782.
- 14,15-DiHETE + 2 H+ + O2 -> H2O + lipoxin B4 in the nucleus. MAR01014 (EC 1.13.11.34), encoded by ALOX5. PMID 9870464, 11323741. MetaNetX MNXR103782.
- arachidonate + O2 -> 12(S)-HPETE in the cytosol. MAR01029 (EC 1.13.11.31), encoded by ALOX12. KEGG R01596; MetaNetX MNXR107078. Closed in the default model.
- 12(S)-HPETE + 2 GSH -> 12(S)-HETE + GSSG + H2O in the cytosol. MAR01037 (EC 1.13.11.31), encoded by ALOX12.
- 12(S)-HETE + NADP+ -> 12-oxoETE + H+ + NADPH in the cytosol. MAR01040, no gene assigned.
- 12(S)-HETE + H+ + NADPH + O2 -> 12,20-diHETE + H2O + NADP+ in the cytosol. MAR01071 (EC 1.14.13.30), encoded by CYP4F11 or CYP4F22 or CYP4F2 or CYP4F8 or CYP4F3. PMID 3040745. MetaNetX MNXR103946.
- 12(S)-HETE + 2 H+ + O2 -> 11,12-dihydroxy-(5E,7E,9E,14Z)-eicosatetraenoate + H2O in the cytosol. MAR01073 (EC 1.13.11.31), encoded by ALOX12.
- 12(S)-HETE + H+ + NADH <-> 12-hetre + NAD+ in the cytosol. MAR01074 (EC 1.3.1.-), encoded by PTGR1 or HSD17B12 or TECRL.
- 12(S)-HETE + 2 H+ + O2 -> H2O + leukotriene B4 in the cytosol. MAR01075 (EC 1.13.11.34), encoded by ALOX5. PMID 9837935, 2377602, 10224163. MetaNetX MNXR103939.
- 12(S)-HPETE <-> hepoxilin B3 in the cytosol. MAR01041 (EC 5.4.4.-), no gene assigned. KEGG R07040; MetaNetX MNXR110750.
- H2O + hepoxilin B3 <-> trioxilin B3 in the cytosol. MAR01042, no gene assigned. KEGG R07037; MetaNetX MNXR110747.
- 12(S)-HPETE <-> hepoxilin A3 in the cytosol. MAR01043 (EC 1.11.1.9), encoded by GPX7 or PRDX6 or GPX8 or GPX4 or GPX2 or GPX6 or GPX3 or GPX5 or GPX1. PMID 9837935, 3942774, 2377602, 10224163. KEGG R07039; MetaNetX MNXR103944, MNXR110749.
- GSH + hepoxilin A3 <-> hepoxilin A3-c in the cytosol. MAR01050 (EC 2.5.1.18), encoded by MGST1 or GSTO2 or GSTP1 or MGST2 or GSTT2 or GSTZ1 or GSTT2B or GSTM1 or GSTM5 or GSTM3 or MGST3 or PTGES or GSTO1 or HPGDS or GSTM4 or GSTA4 or GSTA3 or GSTA5 or GSTK1 or GSTM2 or GSTA1 or GSTA2. PMID 9755286. MetaNetX MNXR103945.
- H2O + hepoxilin A3 <-> trioxilin A3 in the cytosol. MAR01055 (EC 3.3.2.9, 3.3.2.10), encoded by EPHX2 or EPHX1. PMID 3942774. MetaNetX MNXR103943.
- H+ + hepoxilin A3 + NADPH + O2 -> 20-OH-hepoxilin A3 + H2O + NADP+ in the cytosol. MAR01059 (EC 1.14.13.30), encoded by CYP4F11 or CYP4F22 or CYP4F2 or CYP4F8 or CYP4F3. PMID 9837935, 2377602, 10224163. MetaNetX MNXR103942.
- arachidonate + O2 -> 12(S)-HPETE in the extracellular. MAR01030 (EC 1.13.11.31), encoded by ALOX12. KEGG R01596; MetaNetX MNXR107078. Closed in the default model.
- 12(S)-HPETE <-> hepoxilin A3 in the extracellular. MAR01045 (EC 1.11.1.9), encoded by GPX7 or PRDX6 or GPX8 or GPX4 or GPX2 or GPX6 or GPX3 or GPX5 or GPX1. PMID 9837935, 3942774, 2377602, 10224163. KEGG R07039; MetaNetX MNXR103944.
- arachidonate + O2 -> 12(S)-HPETE in the endoplasmic reticulum. MAR01033 (EC 1.13.11.31), encoded by ALOX12. KEGG R01596; MetaNetX MNXR107078.
- 12(S)-HPETE + 2 GSH -> 12(S)-HETE + GSSG + H2O in the endoplasmic reticulum. MAR01039 (EC 1.13.11.31), encoded by ALOX12.
- 12(S)-HETE + H+ + NADPH + O2 -> 12,20-diHETE + H2O + NADP+ in the endoplasmic reticulum. MAR01072 (EC 1.14.13.30), encoded by CYP4F11 or CYP4F22 or CYP4F2 or CYP4F8 or CYP4F3. PMID 3040745. MetaNetX MNXR103946.
- 12(S)-HETE + 2 H+ + O2 -> H2O + leukotriene B4 in the endoplasmic reticulum. MAR01077 (EC 1.13.11.34), encoded by ALOX5. PMID 9837935, 2377602, 10224163. MetaNetX MNXR103939.
- 12(S)-HPETE <-> hepoxilin A3 in the endoplasmic reticulum. MAR01049 (EC 1.11.1.9), encoded by GPX7 or PRDX6 or GPX8 or GPX4 or GPX2 or GPX6 or GPX3 or GPX5 or GPX1. PMID 9837935, 3942774, 2377602, 10224163. KEGG R07039; MetaNetX MNXR103944.
- H2O + hepoxilin A3 <-> trioxilin A3 in the endoplasmic reticulum. MAR01057 (EC 3.3.2.9, 3.3.2.10), encoded by EPHX2 or EPHX1. PMID 3942774. MetaNetX MNXR103943.
- H+ + hepoxilin A3 + NADPH + O2 -> 20-OH-hepoxilin A3 + H2O + NADP+ in the endoplasmic reticulum. MAR01061 (EC 1.14.13.30), encoded by CYP4F11 or CYP4F22 or CYP4F2 or CYP4F8 or CYP4F3. PMID 9837935, 2377602, 10224163. MetaNetX MNXR103942.
- arachidonate + O2 -> 8(S)-HPETE in the cytosol. MAR01062 (EC 1.13.11.31), encoded by ALOX12. KEGG R07053; MetaNetX MNXR110763.
- 8(S)-HPETE + 2 GSH -> 8(S)-HETE + GSSG + H2O in the cytosol. MAR01063 (EC 1.13.11.31), encoded by ALOX12.
- arachidonate + O2 -> (11R)-HPETE in the cytosol. MAR01064 (EC 1.13.11.31), encoded by ALOX12. KEGG R07047; MetaNetX MNXR110757.
- arachidonyl-CoA + H2O -> arachidonate + CoA + H+ in the peroxisome. MAR03015 (EC 3.1.2.2, 3.1.2.22), encoded by ACOT7 or ACOT2 or PPT1 or BAAT or ACOT4 or ACOT1 or ACOT6 or PPT2 or EGFL8. PMID 10092594, 6151837. KEGG R08183; MetaNetX MNXR105320, MNXR99131. Closed in the default model.
- arachidonate + O2 -> 15(S)-HPETE in the peroxisome. MAR00987 (EC 1.13.11.33), encoded by ALOX15 or ALOX15B. KEGG R01593.
- 15(S)-HPETE + O2 -> 5,6-epoxytetraene + H2O2 in the peroxisome. MAR01018 (EC 1.13.11.34), encoded by ALOX5. PMID 9870464, 11323741. MetaNetX MNXR103777.
- 5,6-epoxytetraene + H2O <-> lipoxin B4 in the peroxisome. MAR01023 (EC 3.3.2.9, 3.3.2.10), encoded by EPHX2 or EPHX1. PMID 11323741, 9870464. KEGG R07032; MetaNetX MNXR103779, MNXR110744.
- 5,6-epoxytetraene + H2O <-> lipoxin A4 in the peroxisome. MAR01028 (EC 3.3.2.9, 3.3.2.10), encoded by EPHX2 or EPHX1. PMID 9870464, 11323741. KEGG R07031; MetaNetX MNXR103780, MNXR110743.
- arachidonate + H+ + NADPH + O2 -> 15(R)-HETE + H2O + NADP+ in the peroxisome. MAR00996 (EC 1.14.99.1), encoded by PTGS2 or PTGS1.
- 15(R)-HETE + O2 -> (5S,6S)-epoxy-(15R)-hydroxy-ETE + H2O in the peroxisome. MAR00999 (EC 1.13.11.34), encoded by ALOX5. PMID 11323741, 11323741, 9870464. MetaNetX MNXR103597.
- (5S,6S)-epoxy-(15R)-hydroxy-ETE + H2O <-> 15-epi-lipoxin A4 in the peroxisome. MAR01003 (EC 3.3.2.9, 3.3.2.10), encoded by EPHX2 or EPHX1. PMID 11323741, 9870464, 11323741. MetaNetX MNXR103586.
- (5S,6S)-epoxy-(15R)-hydroxy-ETE + H2O <-> 15-epi-lipoxin B4 in the peroxisome. MAR01007 (EC 3.3.2.9, 3.3.2.10), encoded by EPHX2 or EPHX1. PMID 11323741, 11323741, 9870464. MetaNetX MNXR103588.
- arachidonate + O2 -> 12(S)-HPETE in the peroxisome. MAR01034 (EC 1.13.11.31), encoded by ALOX12. KEGG R01596; MetaNetX MNXR107078.
- 12(S)-HPETE <-> hepoxilin A3 in the peroxisome. MAR01048 (EC 1.11.1.9), encoded by GPX7 or PRDX6 or GPX8 or GPX4 or GPX2 or GPX6 or GPX3 or GPX5 or GPX1. PMID 9837935, 3942774, 2377602, 10224163. KEGG R07039; MetaNetX MNXR103944.
- GSH + hepoxilin A3 <-> hepoxilin A3-c in the peroxisome. MAR01054 (EC 2.5.1.18), encoded by MGST1 or GSTO2 or GSTP1 or MGST2 or GSTT2 or GSTZ1 or GSTT2B or GSTM1 or GSTM5 or GSTM3 or MGST3 or PTGES or GSTO1 or HPGDS or GSTM4 or GSTA4 or GSTA3 or GSTA5 or GSTK1 or GSTM2 or GSTA1 or GSTA2. PMID 9755286. MetaNetX MNXR103945.
- H2O + hepoxilin A3 <-> trioxilin A3 in the peroxisome. MAR01058 (EC 3.3.2.9, 3.3.2.10), encoded by EPHX2 or EPHX1. PMID 3942774. MetaNetX MNXR103943.

Subsystem: Arachidonic acid metabolism